Inorganic Ion Transport and Metabolism in Helicobacter canadensis MIT 98 5491
Subsystem of EMBL GEMs Helicobacter canadensis MIT 98 5491, a genome-scale metabolic model of Helicobacter canadensis MIT 98 5491. It holds 26 reactions and 15 genes.
The model file names no subsystems; reactions are grouped by the subsystem or pathway that their identifiers have in BiGG, VMH, KEGG or MetaCyc, so a group may be only a fragment of its pathway.

- Calcium [cytosol] + Sodium [periplasm] ⇌ Sodium [cytosol] + Calcium [periplasm]. Calcium / sodium antiporter (1:1), no gene assigned.
- H+ [cytosol] + 2 Chloride [periplasm] → 2 Chloride [cytosol] + H+ [periplasm]. Chloride transport out via proton antiport (2:1) (periplasm), no gene assigned.
- Potassium [cytosol] + H+ [periplasm] → H+ [cytosol] + Potassium [periplasm]. Potassium transport out via proton antiport (periplasm), encoded by WP_006655161.1 or WP_006656379.1.
- Magnesium [periplasm] → Magnesium [cytosol]. Magnesium (+2) transport in via diffusion, no gene assigned.
- Sodium [cytosol] + 2 H+ [periplasm] → 2 H+ [cytosol] + Sodium [periplasm]. Sodium proton antiporter (H:NA is 2) (periplasm), encoded by WP_006656724.1.
- Sodium [cytosol] + H+ [periplasm] → H+ [cytosol] + Sodium [periplasm]. Sodium transport out via proton antiport (cytoplasm to periplasm), encoded by WP_006655161.1.
- Ammonium [periplasm] ⇌ Ammonium [cytosol]. Ammonia reversible transport (periplasm), spontaneous (no gene).
- H+ [periplasm] + Nitrite [periplasm] ⇌ H+ [cytosol] + Nitrite [cytosol]. Nitrite transport in via proton symport, reversible (periplasm), no gene assigned.
- Nitric oxide [periplasm] ⇌ Nitric oxide [cytosol]. NO transport (diffusion), spontaneous (no gene).
- H+ [periplasm] + Sulfate [periplasm] → H+ [cytosol] + Sulfate [cytosol]. Sulfate transport in via proton symport (periplasm to cytoplasm), no gene assigned.
- Cadmium [cytosol] + H+ [periplasm] → H+ [cytosol] + Cadmium [periplasm]. Cadmium (Cd+2) transport out via proton antiport (periplasm), encoded by WP_006655936.1.
- Cadmium [periplasm] → Cadmium [cytosol]. Cadmium (+2) transport in via permease (no H+), encoded by WP_006656333.1.
- Co2+ [cytosol] + H+ [periplasm] → H+ [cytosol] + Co2+ [periplasm]. Cobalt (Co+2) transport out via proton antiport (periplasm), encoded by WP_006655936.1.
- Co2+ [periplasm] → Co2+ [cytosol]. Cobalt transport in via permease (no H+), encoded by WP_006656333.1.
- ATP [cytosol] + Cu2+ [cytosol] + H2O [cytosol] → ADP [cytosol] + H+ [cytosol] + Phosphate [cytosol] + Cu2+ [periplasm]. Copper (Cu+2) ABC transporter (periplasm) (EC 3.6.3.4), encoded by WP_006656230.1.
- Cu2+ [periplasm] → Cu2+ [cytosol]. Copper transport in via permease (no H+), encoded by WP_006656333.1.
- Fe2+ [cytosol] + H+ [periplasm] → H+ [cytosol] + Fe2+ [periplasm]. Iron (Fe+2) transport out via proton antiport (periplasm), encoded by WP_006655936.1.
- Fe2+ [periplasm] → Fe2+ [cytosol]. Iron (+2) transport in via permease (no H+), encoded by WP_006656333.1.
- Mn2+ [cytosol] + H+ [periplasm] → H+ [cytosol] + Mn2+ [periplasm]. Manganese (Mn+2) transport out via proton antiport (periplasm), encoded by WP_006655936.1.
- Mn2+ [periplasm] → Mn2+ [cytosol]. Manganese transport in via permease (no H+), encoded by WP_006656333.1.
- Nickel [cytosol] + H+ [periplasm] → H+ [cytosol] + Nickel [periplasm]. Nickle (Ni+2) transport out via proton antiport (periplasm), encoded by WP_006655936.1.
- ATP [cytosol] + H2O [cytosol] + Nickel [periplasm] → ADP [cytosol] + H+ [cytosol] + Nickel [cytosol] + Phosphate [cytosol]. Nickel transport via ABC system (uptake, periplasm) (EC 3.6.3.24), encoded by WP_006656569.1 and WP_006656570.1 and WP_006656571.1 and WP_006656572.1 and WP_006656727.1.
- ATP [cytosol] + H2O [cytosol] + Zinc [cytosol] → ADP [cytosol] + H+ [cytosol] + Phosphate [cytosol] + Zinc [periplasm]. Zinc (Zn+2) ABC transporter, efflux (periplasm) (EC 3.6.3.5), encoded by WP_006656156.1.
- Zinc [periplasm] → Zinc [cytosol]. Zinc transport in via permease (no H+), encoded by WP_006656333.1.
- Zinc [cytosol] + H+ [periplasm] → H+ [cytosol] + Zinc [periplasm]. Zinc (Zn+2) transport out via proton antiport (periplasm), encoded by WP_006655936.1.
- ATP [cytosol] + H2O [cytosol] + Zinc [periplasm] → ADP [cytosol] + H+ [cytosol] + Phosphate [cytosol] + Zinc [cytosol]. Zinc (Zn+2) transport via ABC system (periplasm) (EC 3.6.3.5), encoded by WP_006655779.1 and WP_006655781.1 and WP_006656662.1.